Fatty acid biosynthesis - Cronobacter sakazakii ATCC BAA-894
KEGG pathway esa00061
Organism: Cronobacter sakazakii ATCC BAA-894 (Prokaryotes > Bacteria > Enterobacteria > Cronobacter)
Projected from a reference pathway through KEGG orthologs, so not all of it need apply to this organism.
Class: Metabolism > Lipid metabolism

Fatty acid biosynthesis, elongation (module M00083, complete in this genome)
1. Acetyl-[acyl-carrier protein] + Malonyl-[acyl-carrier protein] => Acetoacetyl-[acp]. Acetyl-[acyl-carrier protein] + Malonyl-[acyl-carrier protein] <=> Acetoacetyl-[acp] + CO2 + Acyl-carrier protein (R04355, EC 2.3.1.179, 2.3.1.41). Catalysed by 3-oxoacyl-[acyl-carrier-protein] synthase I: ESA_00893; 3-oxoacyl-[acyl-carrier-protein] synthase II: ESA_02249.
2. Acetoacetyl-[acp] <=> (3R)-3-Hydroxybutanoyl-[acyl-carrier protein]. (3R)-3-Hydroxybutanoyl-[acyl-carrier protein] + NADP+ <=> Acetoacetyl-[acp] + NADPH + H+ (R04533, EC 1.1.1.100). Catalysed by 3-oxoacyl-[acyl-carrier protein] reductase: ESA_02252, ESA_01294, ESA_01295.
3. (3R)-3-Hydroxybutanoyl-[acyl-carrier protein] <=> But-2-enoyl-[acyl-carrier protein]. (3R)-3-Hydroxybutanoyl-[acyl-carrier protein] <=> But-2-enoyl-[acyl-carrier protein] + H2O (R04428, EC 4.2.1.59). Catalysed by 3-hydroxyacyl-[acyl-carrier protein] dehydratase / trans-2-decenoyl-[acyl-carrier protein] isomerase: ESA_02394; 3-hydroxyacyl-[acyl-carrier-protein] dehydratase: ESA_03161.
4. But-2-enoyl-[acyl-carrier protein] <=> Butyryl-[acp]. Butyryl-[acp] + NAD+ <=> But-2-enoyl-[acyl-carrier protein] + NADH + H+ (R04429, EC 1.3.1.9). Catalysed by enoyl-[acyl-carrier protein] reductase I: ESA_01591. Alternatively: Butyryl-[acp] + NADP+ <=> But-2-enoyl-[acyl-carrier protein] + NADPH + H+ (R04430, EC 1.3.1.10). Catalysed by enoyl-[acyl-carrier protein] reductase I: ESA_01591.
5. Butyryl-[acp] + Malonyl-[acyl-carrier protein] => 3-Oxohexanoyl-[acp]. Butyryl-[acp] + Malonyl-[acyl-carrier protein] <=> 3-Oxohexanoyl-[acp] + CO2 + Acyl-carrier protein (R04952, EC 2.3.1.179, 2.3.1.41). Catalysed by 3-oxoacyl-[acyl-carrier-protein] synthase I: ESA_00893; 3-oxoacyl-[acyl-carrier-protein] synthase II: ESA_02249.
6. 3-Oxohexanoyl-[acp] <=> (3R)-3-Hydroxyhexanoyl-[acyl-carrier protein]. (3R)-3-Hydroxyhexanoyl-[acyl-carrier protein] + NADP+ <=> 3-Oxohexanoyl-[acp] + NADPH + H+ (R04953, EC 1.1.1.100). Catalysed by 3-oxoacyl-[acyl-carrier protein] reductase: ESA_02252, ESA_01294, ESA_01295.
7. (3R)-3-Hydroxyhexanoyl-[acyl-carrier protein] <=> trans-Hex-2-enoyl-[acp]. (3R)-3-Hydroxyhexanoyl-[acyl-carrier protein] <=> trans-Hex-2-enoyl-[acp] + H2O (R04954, EC 4.2.1.59). Catalysed by 3-hydroxyacyl-[acyl-carrier protein] dehydratase / trans-2-decenoyl-[acyl-carrier protein] isomerase: ESA_02394; 3-hydroxyacyl-[acyl-carrier-protein] dehydratase: ESA_03161.
8. trans-Hex-2-enoyl-[acp] <=> Hexanoyl-[acp]. Hexanoyl-[acp] + NAD+ <=> trans-Hex-2-enoyl-[acp] + NADH + H+ (R04955, EC 1.3.1.9). Catalysed by enoyl-[acyl-carrier protein] reductase I: ESA_01591. Alternatively: Hexanoyl-[acp] + NADP+ <=> trans-Hex-2-enoyl-[acp] + NADPH + H+ (R04956, EC 1.3.1.10). Catalysed by enoyl-[acyl-carrier protein] reductase I: ESA_01591.
9. Hexanoyl-[acp] + Malonyl-[acyl-carrier protein] => 3-Oxooctanoyl-[acp]. Hexanoyl-[acp] + Malonyl-[acyl-carrier protein] <=> 3-Oxooctanoyl-[acp] + CO2 + Acyl-carrier protein (R04957, EC 2.3.1.179, 2.3.1.41). Catalysed by 3-oxoacyl-[acyl-carrier-protein] synthase I: ESA_00893; 3-oxoacyl-[acyl-carrier-protein] synthase II: ESA_02249.
10. 3-Oxooctanoyl-[acp] <=> (3R)-3-Hydroxyoctanoyl-[acyl-carrier protein]. (3R)-3-Hydroxyoctanoyl-[acyl-carrier protein] + NADP+ <=> 3-Oxooctanoyl-[acp] + NADPH + H+ (R04536, EC 1.1.1.100). Catalysed by 3-oxoacyl-[acyl-carrier protein] reductase: ESA_02252, ESA_01294, ESA_01295.
11. (3R)-3-Hydroxyoctanoyl-[acyl-carrier protein] <=> trans-Oct-2-enoyl-[acp]. (3R)-3-Hydroxyoctanoyl-[acyl-carrier protein] <=> trans-Oct-2-enoyl-[acp] + H2O (R04537, EC 4.2.1.59). Catalysed by 3-hydroxyacyl-[acyl-carrier protein] dehydratase / trans-2-decenoyl-[acyl-carrier protein] isomerase: ESA_02394; 3-hydroxyacyl-[acyl-carrier-protein] dehydratase: ESA_03161.
12. trans-Oct-2-enoyl-[acp] <=> Octanoyl-[acp]. Octanoyl-[acp] + NAD+ <=> trans-Oct-2-enoyl-[acp] + NADH + H+ (R04958, EC 1.3.1.9). Catalysed by enoyl-[acyl-carrier protein] reductase I: ESA_01591. Alternatively: Octanoyl-[acp] + NADP+ <=> trans-Oct-2-enoyl-[acp] + NADPH + H+ (R04959, EC 1.3.1.10). Catalysed by enoyl-[acyl-carrier protein] reductase I: ESA_01591.
13. Octanoyl-[acp] + Malonyl-[acyl-carrier protein] => 3-Oxodecanoyl-[acp]. Octanoyl-[acp] + Malonyl-[acyl-carrier protein] <=> 3-Oxodecanoyl-[acp] + CO2 + Acyl-carrier protein (R04960, EC 2.3.1.179, 2.3.1.41). Catalysed by 3-oxoacyl-[acyl-carrier-protein] synthase I: ESA_00893; 3-oxoacyl-[acyl-carrier-protein] synthase II: ESA_02249.
14. 3-Oxodecanoyl-[acp] <=> (3R)-3-Hydroxydecanoyl-[acyl-carrier protein]. (3R)-3-Hydroxydecanoyl-[acyl-carrier protein] + NADP+ <=> 3-Oxodecanoyl-[acp] + NADPH (R04534, EC 1.1.1.100). Catalysed by 3-oxoacyl-[acyl-carrier protein] reductase: ESA_02252, ESA_01294, ESA_01295.
15. (3R)-3-Hydroxydecanoyl-[acyl-carrier protein] <=> trans-Dec-2-enoyl-[acp]. (3R)-3-Hydroxydecanoyl-[acyl-carrier protein] <=> trans-Dec-2-enoyl-[acp] + H2O (R04535, EC 4.2.1.59). Catalysed by 3-hydroxyacyl-[acyl-carrier protein] dehydratase / trans-2-decenoyl-[acyl-carrier protein] isomerase: ESA_02394; 3-hydroxyacyl-[acyl-carrier-protein] dehydratase: ESA_03161.
16. trans-Dec-2-enoyl-[acp] <=> Decanoyl-[acp]. Decanoyl-[acp] + NAD+ <=> trans-Dec-2-enoyl-[acp] + NADH + H+ (R04961, EC 1.3.1.9). Catalysed by enoyl-[acyl-carrier protein] reductase I: ESA_01591. Alternatively: Decanoyl-[acp] + NADP+ <=> trans-Dec-2-enoyl-[acp] + NADPH + H+ (R04962, EC 1.3.1.10). Catalysed by enoyl-[acyl-carrier protein] reductase I: ESA_01591.
17. Decanoyl-[acp] + Malonyl-[acyl-carrier protein] => 3-Oxododecanoyl-[acp]. Decanoyl-[acp] + Malonyl-[acyl-carrier protein] <=> 3-Oxododecanoyl-[acp] + CO2 + Acyl-carrier protein (R04963, EC 2.3.1.179, 2.3.1.41). Catalysed by 3-oxoacyl-[acyl-carrier-protein] synthase I: ESA_00893; 3-oxoacyl-[acyl-carrier-protein] synthase II: ESA_02249.
18. 3-Oxododecanoyl-[acp] <=> (3R)-3-Hydroxydodecanoyl-[acyl-carrier protein]. (3R)-3-Hydroxydodecanoyl-[acyl-carrier protein] + NADP+ <=> 3-Oxododecanoyl-[acp] + NADPH + H+ (R04964, EC 1.1.1.100). Catalysed by 3-oxoacyl-[acyl-carrier protein] reductase: ESA_02252, ESA_01294, ESA_01295.
19. (3R)-3-Hydroxydodecanoyl-[acyl-carrier protein] <=> trans-Dodec-2-enoyl-[acp]. (3R)-3-Hydroxydodecanoyl-[acyl-carrier protein] <=> trans-Dodec-2-enoyl-[acp] + H2O (R04965, EC 4.2.1.59). Catalysed by 3-hydroxyacyl-[acyl-carrier protein] dehydratase / trans-2-decenoyl-[acyl-carrier protein] isomerase: ESA_02394; 3-hydroxyacyl-[acyl-carrier-protein] dehydratase: ESA_03161.
20. trans-Dodec-2-enoyl-[acp] <=> Dodecanoyl-[acyl-carrier protein]. Dodecanoyl-[acyl-carrier protein] + NAD+ <=> trans-Dodec-2-enoyl-[acp] + NADH + H+ (R04724, EC 1.3.1.9). Catalysed by enoyl-[acyl-carrier protein] reductase I: ESA_01591. Alternatively: Dodecanoyl-[acyl-carrier protein] + NADP+ <=> trans-Dodec-2-enoyl-[acp] + NADPH + H+ (R04725, EC 1.3.1.10). Catalysed by enoyl-[acyl-carrier protein] reductase I: ESA_01591.
21. Dodecanoyl-[acyl-carrier protein] + Malonyl-[acyl-carrier protein] => 3-Oxotetradecanoyl-[acp]. Dodecanoyl-[acyl-carrier protein] + Malonyl-[acyl-carrier protein] <=> 3-Oxotetradecanoyl-[acp] + CO2 + Acyl-carrier protein (R04726, EC 2.3.1.179, 2.3.1.41). Catalysed by 3-oxoacyl-[acyl-carrier-protein] synthase I: ESA_00893; 3-oxoacyl-[acyl-carrier-protein] synthase II: ESA_02249.
22. 3-Oxotetradecanoyl-[acp] <=> (3R)-3-Hydroxytetradecanoyl-[acyl-carrier protein]. (3R)-3-Hydroxytetradecanoyl-[acyl-carrier protein] + NADP+ <=> 3-Oxotetradecanoyl-[acp] + NADPH + H+ (R04566, EC 1.1.1.100). Catalysed by 3-oxoacyl-[acyl-carrier protein] reductase: ESA_02252, ESA_01294, ESA_01295.
23. (3R)-3-Hydroxytetradecanoyl-[acyl-carrier protein] <=> trans-Tetradec-2-enoyl-[acp]. (3R)-3-Hydroxytetradecanoyl-[acyl-carrier protein] <=> trans-Tetradec-2-enoyl-[acp] + H2O (R04568, EC 4.2.1.59). Catalysed by 3-hydroxyacyl-[acyl-carrier protein] dehydratase / trans-2-decenoyl-[acyl-carrier protein] isomerase: ESA_02394; 3-hydroxyacyl-[acyl-carrier-protein] dehydratase: ESA_03161.
24. trans-Tetradec-2-enoyl-[acp] <=> Tetradecanoyl-[acp]. Tetradecanoyl-[acp] + NAD+ <=> trans-Tetradec-2-enoyl-[acp] + NADH + H+ (R04966, EC 1.3.1.9). Catalysed by enoyl-[acyl-carrier protein] reductase I: ESA_01591. Alternatively: Tetradecanoyl-[acp] + NADP+ <=> trans-Tetradec-2-enoyl-[acp] + NADPH + H+ (R04967, EC 1.3.1.10). Catalysed by enoyl-[acyl-carrier protein] reductase I: ESA_01591.
25. Tetradecanoyl-[acp] + Malonyl-[acyl-carrier protein] => 3-Oxohexadecanoyl-[acp]. Tetradecanoyl-[acp] + Malonyl-[acyl-carrier protein] <=> 3-Oxohexadecanoyl-[acp] + CO2 + Acyl-carrier protein (R04968, EC 2.3.1.179, 2.3.1.41). Catalysed by 3-oxoacyl-[acyl-carrier-protein] synthase I: ESA_00893; 3-oxoacyl-[acyl-carrier-protein] synthase II: ESA_02249.
26. 3-Oxohexadecanoyl-[acp] <=> (3R)-3-Hydroxypalmitoyl-[acyl-carrier protein]. (3R)-3-Hydroxypalmitoyl-[acyl-carrier protein] + NADP+ <=> 3-Oxohexadecanoyl-[acp] + NADPH + H+ (R04543, EC 1.1.1.100). Catalysed by 3-oxoacyl-[acyl-carrier protein] reductase: ESA_02252, ESA_01294, ESA_01295.
27. (3R)-3-Hydroxypalmitoyl-[acyl-carrier protein] <=> trans-Hexadec-2-enoyl-[acp]. (3R)-3-Hydroxypalmitoyl-[acyl-carrier protein] <=> trans-Hexadec-2-enoyl-[acp] + H2O (R04544, EC 4.2.1.59). Catalysed by 3-hydroxyacyl-[acyl-carrier protein] dehydratase / trans-2-decenoyl-[acyl-carrier protein] isomerase: ESA_02394; 3-hydroxyacyl-[acyl-carrier-protein] dehydratase: ESA_03161.
28. trans-Hexadec-2-enoyl-[acp] <=> Hexadecanoyl-[acp]. Hexadecanoyl-[acp] + NAD+ <=> trans-Hexadec-2-enoyl-[acp] + NADH + H+ (R04969, EC 1.3.1.9). Catalysed by enoyl-[acyl-carrier protein] reductase I: ESA_01591. Alternatively: Hexadecanoyl-[acp] + NADP+ <=> trans-Hexadec-2-enoyl-[acp] + NADPH + H+ (R04970, EC 1.3.1.10). Catalysed by enoyl-[acyl-carrier protein] reductase I: ESA_01591.

Fatty acid biosynthesis, initiation (module M00082, complete in this genome)
1. Acetyl-CoA <=> Malonyl-CoA. ATP + Acetyl-CoA + HCO3- <=> ADP + Orthophosphate + Malonyl-CoA (R00742, EC 6.4.1.2). Catalysed by acetyl-CoA carboxylase, biotin carboxylase subunit: ESA_03645; acetyl-CoA carboxylase carboxyl transferase subunit alpha: ESA_03156; acetyl-CoA carboxylase carboxyl transferase subunit beta: ESA_00900; acetyl-CoA carboxylase biotin carboxyl carrier protein: ESA_03644.
2. Malonyl-CoA => Malonyl-[acyl-carrier protein]. Malonyl-CoA + Acyl-carrier protein <=> CoA + Malonyl-[acyl-carrier protein] (R01626, EC 2.3.1.39). Catalysed by [acyl-carrier-protein] S-malonyltransferase: ESA_02253.
3. From the substrate of step 1: Acetyl-CoA => Acetyl-[acyl-carrier protein]. Reaction R01624. No gene is listed for this step.
4. Acetyl-[acyl-carrier protein] + Malonyl-[acyl-carrier protein] => Acetoacetyl-[acp]. Reaction R04355 (ESA_00893, ESA_02249), as in step 1 of module M00083.
* Alternative to steps 3-4: Acetyl-CoA + Malonyl-[acyl-carrier protein] => Acetoacetyl-[acp]. Acetyl-CoA + Malonyl-[acyl-carrier protein] <=> Acetoacetyl-[acp] + CoA + CO2 (R10707, EC 2.3.1.180). Catalysed by 3-oxoacyl-[acyl-carrier-protein] synthase III: ESA_02254, ESA_01443.

Further reactions
* Hexadecanoic acid => Palmitoyl-CoA. ATP + Hexadecanoic acid + CoA <=> AMP + Palmitoyl-CoA + Diphosphate (R01280, EC 6.2.1.3). Catalysed by long-chain-fatty-acid---CoA ligase: ESA_01455, ESA_01297.
* Acyl-[acyl-carrier protein] + Malonyl-[acyl-carrier protein] => 3-Oxoacyl-[acyl-carrier protein]. Acyl-[acyl-carrier protein] + Malonyl-[acyl-carrier protein] <=> 3-Oxoacyl-[acyl-carrier protein] + CO2 + Acyl-carrier protein (R02768, EC 2.3.1.179, 2.3.1.41). Catalysed by 3-oxoacyl-[acyl-carrier-protein] synthase I: ESA_00893; 3-oxoacyl-[acyl-carrier-protein] synthase II: ESA_02249.
* 3-Oxoacyl-[acyl-carrier protein] <=> (3R)-3-Hydroxyacyl-[acyl-carrier protein]. (3R)-3-Hydroxyacyl-[acyl-carrier protein] + NADP+ <=> 3-Oxoacyl-[acyl-carrier protein] + NADPH + H+ (R02767, EC 1.1.1.100). Catalysed by 3-oxoacyl-[acyl-carrier protein] reductase: ESA_02252, ESA_01294, ESA_01295.
* (3R)-3-Hydroxyacyl-[acyl-carrier protein] <=> trans-2,3-Dehydroacyl-[acyl-carrier protein]. (3R)-3-Hydroxyacyl-[acyl-carrier protein] <=> trans-2,3-Dehydroacyl-[acyl-carrier protein] + H2O (R10208, EC 4.2.1.59). Catalysed by 3-hydroxyacyl-[acyl-carrier protein] dehydratase / trans-2-decenoyl-[acyl-carrier protein] isomerase: ESA_02394; 3-hydroxyacyl-[acyl-carrier-protein] dehydratase: ESA_03161.
* trans-2,3-Dehydroacyl-[acyl-carrier protein] <=> Acyl-[acyl-carrier protein]. Acyl-[acyl-carrier protein] + NAD+ <=> trans-2,3-Dehydroacyl-[acyl-carrier protein] + NADH + H+ (R01403, EC 1.3.1.9). Catalysed by enoyl-[acyl-carrier protein] reductase I: ESA_01591.
* trans-2,3-Dehydroacyl-[acyl-carrier protein] <=> Acyl-[acyl-carrier protein]. Acyl-[acyl-carrier protein] + NADP+ <=> trans-2,3-Dehydroacyl-[acyl-carrier protein] + NADPH + H+ (R01404, EC 1.3.1.10). Catalysed by enoyl-[acyl-carrier protein] reductase I: ESA_01591.
* Hexadecanoyl-[acp] + Malonyl-[acyl-carrier protein] => 3-Oxostearoyl-[acp]. Hexadecanoyl-[acp] + Malonyl-[acyl-carrier protein] <=> 3-Oxostearoyl-[acp] + Acyl-carrier protein + CO2 (R07762, EC 2.3.1.179, 2.3.1.41). Catalysed by 3-oxoacyl-[acyl-carrier-protein] synthase I: ESA_00893; 3-oxoacyl-[acyl-carrier-protein] synthase II: ESA_02249.
* 3-Oxostearoyl-[acp] <=> (3R)-3-Hydroxyoctadecanoyl-[acyl-carrier protein]. 3-Oxostearoyl-[acp] + NADPH + H+ <=> (3R)-3-Hydroxyoctadecanoyl-[acyl-carrier protein] + NADP+ (R07763, EC 1.1.1.100). Catalysed by 3-oxoacyl-[acyl-carrier protein] reductase: ESA_02252, ESA_01294, ESA_01295.
* (3R)-3-Hydroxyoctadecanoyl-[acyl-carrier protein] <=> (2E)-Octadecenoyl-[acp]. (3R)-3-Hydroxyoctadecanoyl-[acyl-carrier protein] <=> (2E)-Octadecenoyl-[acp] + H2O (R07764, EC 2.3.1.-, 4.2.1.-). Catalysed by 3-hydroxyacyl-[acyl-carrier-protein] dehydratase: ESA_03161.
* (2E)-Octadecenoyl-[acp] <=> Octadecanoyl-[acyl-carrier protein]. (2E)-Octadecenoyl-[acp] + NADH + H+ <=> Octadecanoyl-[acyl-carrier protein] + NAD+ (R07765, EC 1.3.1.9). Catalysed by enoyl-[acyl-carrier protein] reductase I: ESA_01591.
* trans-Dec-2-enoyl-[acp] <=> cis-Dec-3-enoyl-[acp] (R07639, EC 5.3.3.14). Catalysed by 3-hydroxyacyl-[acyl-carrier protein] dehydratase / trans-2-decenoyl-[acyl-carrier protein] isomerase: ESA_02394.
* Long-chain fatty acid => Long-chain acyl-CoA. ATP + Long-chain fatty acid + CoA <=> AMP + Diphosphate + Long-chain acyl-CoA (R00390, EC 6.2.1.3). Catalysed by long-chain-fatty-acid---CoA ligase: ESA_01455, ESA_01297.

Other genes on the map
* ESA_02251: hypothetical protein [K02078]

Modules complete in this genome
* beta-Oxidation, acyl-CoA synthesis (M00086)
* Fatty acid biosynthesis, initiation (M00082)
* Fatty acid biosynthesis, elongation (M00083)
